# Metabolic pathways - Achromobacter sp. JD417 (part 3 of 5)
KEGG pathway achj01100
Organism: Achromobacter sp. JD417 (Prokaryotes > Bacteria > Betaproteobacteria > Achromobacter)
The steps and any description are KEGG's general ones. This genome's genes are matched to them by orthology.
Only part of this genome's gene assignments is listed here.

Siroheme biosynthesis, glutamyl-tRNA => siroheme (module M00846, partly present)
(7) Precorrin 2 <=> Sirohydrochlorin. Precorrin 2 + NAD+ <=> Sirohydrochlorin + NADH + H+ (R03947, EC 1.3.1.76). Catalysed by uroporphyrin-III C-methyltransferase / precorrin-2 dehydrogenase / sirohydrochlorin ferrochelatase: cysG.
(8) Sirohydrochlorin <=> Siroheme. Siroheme + 2 H+ <=> Fe2+ + Sirohydrochlorin (R02864, EC 4.99.1.4). Catalysed by uroporphyrin-III C-methyltransferase / precorrin-2 dehydrogenase / sirohydrochlorin ferrochelatase: cysG.

NAD biosynthesis, tryptophan => quinolinate => NAD (module M00912, partly present)
(1) L-Tryptophan <=> L-Formylkynurenine. L-Tryptophan + Oxygen <=> L-Formylkynurenine (R00678, EC 1.13.11.11). Catalysed by tryptophan 2,3-dioxygenase: kynA (LN047_07530).
(2) L-Formylkynurenine <=> L-Kynurenine. L-Formylkynurenine + H2O <=> Formate + L-Kynurenine (R01959, EC 3.5.1.9). Catalysed by arylformamidase: kynB (LN047_07535).
(3) L-Kynurenine <=> 3-Hydroxy-L-kynurenine. Reaction R01960.
(4) 3-Hydroxy-L-kynurenine <=> 3-Hydroxyanthranilate. 3-Hydroxy-L-kynurenine + H2O <=> 3-Hydroxyanthranilate + L-Alanine (R02668, EC 3.7.1.3). Catalysed by kynureninase: kynU (LN047_22510).
(5) 3-Hydroxyanthranilate <=> 2-Amino-3-carboxymuconate semialdehyde. Reaction R02665.
(6) 2-Amino-3-carboxymuconate semialdehyde <=> Quinolinate. Quinolinate + H2O <=> 2-Amino-3-carboxymuconate semialdehyde (R04293). Non-enzymatic.
(7) Quinolinate <=> Nicotinate D-ribonucleotide. Nicotinate D-ribonucleotide + Diphosphate + CO2 <=> Quinolinate + 5-Phospho-alpha-D-ribose 1-diphosphate (R03348, EC 2.4.2.19). Catalysed by nicotinate-nucleotide pyrophosphorylase (carboxylating): nadC (LN047_03250).
(8) Nicotinate D-ribonucleotide <=> Deamino-NAD+. ATP + Nicotinate D-ribonucleotide <=> Diphosphate + Deamino-NAD+ (R03005, EC 2.7.7.18). Catalysed by nicotinate-nucleotide adenylyltransferase: nadD (LN047_08695).
(9) Deamino-NAD+ <=> NAD+. ATP + Deamino-NAD+ + Ammonia <=> AMP + Diphosphate + NAD+ (R00189, EC 6.3.1.5). Catalysed by NAD+ synthase: nadE (LN047_18930).

Methionine biosynthesis, aspartate => homoserine => methionine (module M00017, partly present)
(1) L-Aspartate <=> 4-Phospho-L-aspartate. Reaction R00480.
(2) 4-Phospho-L-aspartate <=> L-Aspartate 4-semialdehyde. Reaction R02291 (asd), as in step 2 of module M00016.
(3) L-Aspartate 4-semialdehyde <=> L-Homoserine. Reaction R01773 or R01775.
(4) L-Homoserine <=> O-Succinyl-L-homoserine. Succinyl-CoA + L-Homoserine <=> CoA + O-Succinyl-L-homoserine (R01777, EC 2.3.1.46). Catalysed by homoserine O-acetyltransferase/O-succinyltransferase: LN047_02345.
(5) O-Succinyl-L-homoserine <=> L-Cystathionine. Reaction R03260.
(6) From the product of step 3: L-Homoserine <=> O-Phospho-L-homoserine. ATP + L-Homoserine <=> ADP + O-Phospho-L-homoserine (R01771, EC 2.7.1.39). Catalysed by homoserine kinase type II: LN047_09150.
(7) O-Phospho-L-homoserine <=> L-Cystathionine. Reaction R13363.
(8) L-Cystathionine <=> L-Homocysteine. L-Cystathionine + H2O <=> L-Homocysteine + Ammonia + Pyruvate (R01286, EC 4.4.1.13). Catalysed by cysteine-S-conjugate beta-lyase: metC (LN047_00585), metC (LN047_28410).
(9) L-Homocysteine <=> L-Methionine. 5-Methyltetrahydrofolate + L-Homocysteine <=> Tetrahydrofolate + L-Methionine (R00946, EC 2.1.1.13). Catalysed by 5-methyltetrahydrofolate--homocysteine methyltransferase: metH (LN047_02505).

Pyridoxal phosphate biosynthesis, erythrose-4P => pyridoxal-P (module M00124, partly present)
(1) D-Erythrose 4-phosphate <=> 4-Phospho-D-erythronate. Reaction R01825.
(2) 4-Phospho-D-erythronate <=> 2-Oxo-3-hydroxy-4-phosphobutanoate. Reaction R04210.
(3) 2-Oxo-3-hydroxy-4-phosphobutanoate <=> O-Phospho-4-hydroxy-L-threonine. O-Phospho-4-hydroxy-L-threonine + 2-Oxoglutarate <=> 2-Oxo-3-hydroxy-4-phosphobutanoate + L-Glutamate (R05085, EC 2.6.1.52). Catalysed by phosphoserine aminotransferase: serC.
(4) O-Phospho-4-hydroxy-L-threonine <=> 2-Amino-3-oxo-4-phosphonooxybutyrate. O-Phospho-4-hydroxy-L-threonine + NAD+ <=> 2-Amino-3-oxo-4-phosphonooxybutyrate + NADH + H+ (R05681, EC 1.1.1.262). Catalysed by 4-hydroxythreonine-4-phosphate dehydrogenase: pdxA (LN047_07815).
(5) 2-Amino-3-oxo-4-phosphonooxybutyrate <=> 3-Amino-2-oxopropyl phosphate. 2-Amino-3-oxo-4-phosphonooxybutyrate <=> 3-Amino-2-oxopropyl phosphate + CO2 (R07406, EC 1.1.1.262). Catalysed by 4-hydroxythreonine-4-phosphate dehydrogenase: pdxA.
(6) 3-Amino-2-oxopropyl phosphate <=> Pyridoxine phosphate. 3-Amino-2-oxopropyl phosphate + 1-Deoxy-D-xylulose 5-phosphate <=> Pyridoxine phosphate + Orthophosphate + 2 H2O (R05838, EC 2.6.99.2). Catalysed by pyridoxine 5-phosphate synthase: pdxJ (LN047_17710).
(7) Pyridoxine phosphate <=> Pyridoxal phosphate. Pyridoxine phosphate + Oxygen <=> Hydrogen peroxide + Pyridoxal phosphate (R00278, EC 1.4.3.5). Catalysed by pyridoxamine 5'-phosphate oxidase: pdxH (LN047_04755).

C5 isoprenoid biosynthesis, non-mevalonate pathway (module M00096, partly present)
(1) D-Glyceraldehyde 3-phosphate + Pyruvate <=> 1-Deoxy-D-xylulose 5-phosphate. Pyruvate + D-Glyceraldehyde 3-phosphate <=> 1-Deoxy-D-xylulose 5-phosphate + CO2 (R05636, EC 2.2.1.7). Catalysed by 1-deoxy-D-xylulose-5-phosphate synthase: dxs (LN047_07765).
(2) 1-Deoxy-D-xylulose 5-phosphate <=> 2-C-Methyl-D-erythritol 4-phosphate. Reaction R05688.
(3) 2-C-Methyl-D-erythritol 4-phosphate <=> 4-(Cytidine 5'-diphospho)-2-C-methyl-D-erythritol. Reaction R05633.
(4) 4-(Cytidine 5'-diphospho)-2-C-methyl-D-erythritol <=> 2-Phospho-4-(cytidine 5'-diphospho)-2-C-methyl-D-erythritol. 4-(Cytidine 5'-diphospho)-2-C-methyl-D-erythritol + ATP <=> 2-Phospho-4-(cytidine 5'-diphospho)-2-C-methyl-D-erythritol + ADP (R05634, EC 2.7.1.148). Catalysed by 4-diphosphocytidyl-2-C-methyl-D-erythritol kinase: ispE (LN047_24325).
(5) 2-Phospho-4-(cytidine 5'-diphospho)-2-C-methyl-D-erythritol <=> 2-C-Methyl-D-erythritol 2,4-cyclodiphosphate. 2-Phospho-4-(cytidine 5'-diphospho)-2-C-methyl-D-erythritol <=> 2-C-Methyl-D-erythritol 2,4-cyclodiphosphate + CMP (R05637, EC 4.6.1.12). Catalysed by 2-C-methyl-D-erythritol 2,4-cyclodiphosphate synthase: ispF (LN047_06185).
(6) 2-C-Methyl-D-erythritol 2,4-cyclodiphosphate <=> 1-Hydroxy-2-methyl-2-butenyl 4-diphosphate. 2-C-Methyl-D-erythritol 2,4-cyclodiphosphate + 2 Reduced ferredoxin <=> 1-Hydroxy-2-methyl-2-butenyl 4-diphosphate + H2O + 2 Oxidized ferredoxin (R08689, EC 1.17.7.1). Catalysed by (E)-4-hydroxy-3-methylbut-2-enyl-diphosphate synthase: ispG (LN047_08990). Alternatively: 1-Hydroxy-2-methyl-2-butenyl 4-diphosphate + H2O + Oxidized flavodoxin <=> 2-C-Methyl-D-erythritol 2,4-cyclodiphosphate + Reduced flavodoxin (R10859, EC 1.17.7.3). Catalysed by (E)-4-hydroxy-3-methylbut-2-enyl-diphosphate synthase: ispG.
(7) 1-Hydroxy-2-methyl-2-butenyl 4-diphosphate <=> Isopentenyl diphosphate. Reaction R05884.
(8) Isopentenyl diphosphate <=> Dimethylallyl diphosphate. Reaction R01123.

Denitrification, nitrate => nitrogen (module M00529, partly present)
(1) Nitrate <=> Nitrite. Reaction R00798 (narH, LN047_21960, narI, napA), as in step 1 of module M00530.
  Alternative to step 1: Nitrate <=> Nitrite. Reaction R03071 (napA), as in step 1 of module M00530.
(2) Nitrite <=> Nitric oxide. Nitric oxide + H2O + Ferricytochrome c <=> Nitrite + Ferrocytochrome c + H+ (R00783, EC 1.7.2.1). Catalysed by nitrite reductase (NO-forming): nirK (LN047_10020). Alternatively: Nitric oxide + H2O + Oxidized azurin <=> Nitrite + Reduced azurin + H+ (R00785, EC 1.7.2.1). Catalysed by nitrite reductase (NO-forming): nirK.
(3) Nitric oxide <=> Nitrous oxide. Reaction R00294.
(4) Nitrous oxide <=> Nitrogen. Nitrogen + 2 Ferricytochrome c + H2O <=> Nitrous oxide + 2 Ferrocytochrome c + 2 H+ (R02804, EC 1.7.2.4). Catalysed by nitrous-oxide reductase: nosZ (LN047_18575).

Trehalose biosynthesis, D-glucose-1P => trehalose (module M00565, partly present)
(1) D-Glucose 1-phosphate <=> ADP-glucose. Reaction R00948.
(2) ADP-glucose <=> Amylose. ADP-glucose + Amylose <=> ADP + Amylose (R02421, EC 2.4.1.21). Catalysed by starch synthase: glgA (LN047_13425).
(3) Amylose <=> Starch (R02110, EC 2.4.1.18). Catalysed by 1,4-alpha-glucan branching enzyme: glgB (LN047_13410).
(4) Starch <=> Maltodextrin. Starch + n H2O <=> (n+1) Maltodextrin (R11261, EC 3.2.1.68). Catalysed by isoamylase: glgX (LN047_13405).
(5) Maltodextrin <=> 1-alpha-D-[(1->4)-alpha-D-Glucosyl](n-1)-alpha-D-glucopyranoside (R01824, EC 5.4.99.15). Catalysed by (1->4)-alpha-D-glucan 1-alpha-D-glucosylmutase: treY (LN047_13390).
(6) 1-alpha-D-[(1->4)-alpha-D-Glucosyl](n-1)-alpha-D-glucopyranoside <=> alpha,alpha-Trehalose. 1-alpha-D-[(1->4)-alpha-D-Glucosyl](n-1)-alpha-D-glucopyranoside + H2O <=> alpha,alpha-Trehalose + Maltodextrin (R11256, EC 3.2.1.141). Catalysed by maltooligosyltrehalose trehalohydrolase: treZ (LN047_13400).

Deoxyribonucleotide biosynthesis, ADP/GDP/CDP/UDP => dATP/dGTP/dCTP/dUTP (module M00053, partly present)
(1) ADP <=> dADP. Reaction R02017.
(2) dADP <=> dATP. ATP + dADP <=> ADP + dATP (R01137, EC 2.7.4.6). Catalysed by nucleoside-diphosphate kinase: ndk.
(3) New starting compound: GDP <=> dGDP. Reaction R02019.
(4) dGDP <=> dGTP. ATP + dGDP <=> ADP + dGTP (R01857, EC 2.7.4.6). Catalysed by nucleoside-diphosphate kinase: ndk.
(5) New starting compound: CDP <=> dCDP. Reaction R02024.
(6) dCDP <=> dCTP. ATP + dCDP <=> ADP + dCTP (R02326, EC 2.7.4.6). Catalysed by nucleoside-diphosphate kinase: ndk.
(7) New starting compound: UDP <=> dUDP. Reaction R02018.
(8) dUDP <=> dUTP. ATP + dUDP <=> ADP + dUTP (R02331, EC 2.7.4.6). Catalysed by nucleoside-diphosphate kinase: ndk.

Tyrosine degradation, tyrosine => homogentisate (module M00044, partly present)
(1) L-Tyrosine <=> 3-(4-Hydroxyphenyl)pyruvate. L-Tyrosine + 2-Oxoglutarate <=> 3-(4-Hydroxyphenyl)pyruvate + L-Glutamate (R00734, EC 2.6.1.1, 2.6.1.9). Catalysed by aspartate aminotransferase: LN047_12230, LN047_25620; histidinol-phosphate aminotransferase: hisC.
(2) 3-(4-Hydroxyphenyl)pyruvate <=> Homogentisate. Reaction R02521.
(3) Homogentisate <=> 4-Maleylacetoacetate. Homogentisate + Oxygen <=> 4-Maleylacetoacetate (R02519, EC 1.13.11.5). Catalysed by homogentisate 1,2-dioxygenase: hmgA (LN047_24370).
(4) 4-Maleylacetoacetate <=> 4-Fumarylacetoacetate (R03181, EC 5.2.1.2). Catalysed by maleylacetoacetate isomerase: maiA (LN047_07555), maiA (LN047_25980).
(5) 4-Fumarylacetoacetate <=> Acetoacetate + Fumarate. Acetoacetate + Fumarate <=> 4-Fumarylacetoacetate + H2O (R01364, EC 3.7.1.2). Catalysed by fumarylacetoacetase: fahA (LN047_24375).

Benzoate degradation, benzoate => catechol / methylbenzoate => methylcatechol (module M00551, partly present)
(1) Benzoate <=> (1R,6S)-1,6-Dihydroxycyclohexa-2,4-diene-1-carboxylate. Reaction R05621.
(2) (1R,6S)-1,6-Dihydroxycyclohexa-2,4-diene-1-carboxylate <=> Catechol. (1R,6S)-1,6-Dihydroxycyclohexa-2,4-diene-1-carboxylate + NAD+ <=> Catechol + NADH + CO2 + H+ (R00813, EC 1.3.1.25). Catalysed by dihydroxycyclohexadiene carboxylate dehydrogenase: LN047_23250.
(3) New starting compound: Toluate <=> cis-1,2-Dihydroxy-4-methylcyclohexa-3,5-diene-1-carboxylate. Reaction R05290.
(4) cis-1,2-Dihydroxy-4-methylcyclohexa-3,5-diene-1-carboxylate <=> 4-Methylcatechol. cis-1,2-Dihydroxy-4-methylcyclohexa-3,5-diene-1-carboxylate + NAD+ <=> 4-Methylcatechol + CO2 + NADH + H+ (R05292, EC 1.3.1.67). Catalysed by dihydroxycyclohexadiene carboxylate dehydrogenase: LN047_23250.
(5) New starting compound: o-Toluate <=> 1,2-Dihydroxy-6-methylcyclohexa-3,5-dienecarboxylate. Reaction R05428.
(6) 1,2-Dihydroxy-6-methylcyclohexa-3,5-dienecarboxylate <=> 2,3-Dihydroxytoluene. 1,2-Dihydroxy-6-methylcyclohexa-3,5-dienecarboxylate + NAD+ <=> 2,3-Dihydroxytoluene + NADH + CO2 + H+ (R05314, EC 1.3.1.68). Catalysed by dihydroxycyclohexadiene carboxylate dehydrogenase: LN047_23250.
(7) New starting compound: m-Methylbenzoate <=> 1,6-Dihydroxy-5-methylcyclohexa-2,4-dienecarboxylate. Reaction R05665.
(8) 1,6-Dihydroxy-5-methylcyclohexa-2,4-dienecarboxylate <=> 2,3-Dihydroxytoluene. 1,6-Dihydroxy-5-methylcyclohexa-2,4-dienecarboxylate + NAD+ <=> 2,3-Dihydroxytoluene + CO2 + NADH + H+ (R05309, EC 1.3.1.-). Catalysed by dihydroxycyclohexadiene carboxylate dehydrogenase: LN047_23250.

Urea cycle (module M00029, partly present)
(1) Ammonia <=> Carbamoyl phosphate. Reaction R00149.
(2) Carbamoyl phosphate + L-Ornithine <=> L-Citrulline. Carbamoyl phosphate + L-Ornithine <=> Orthophosphate + L-Citrulline (R01398, EC 2.1.3.3). Catalysed by ornithine carbamoyltransferase: argF (LN047_08375).
(3) L-Citrulline + L-Aspartate <=> N-(L-Arginino)succinate. ATP + L-Citrulline + L-Aspartate <=> AMP + Diphosphate + N-(L-Arginino)succinate (R01954, EC 6.3.4.5). Catalysed by argininosuccinate synthase: argG (LN047_08345).
(4) N-(L-Arginino)succinate <=> L-Arginine + Fumarate. Reaction R01086.
(5) L-Arginine <=> L-Ornithine + Urea. L-Arginine + H2O <=> L-Ornithine + Urea (R00551, EC 3.5.3.1). Catalysed by arginase: rocF (LN047_13190).

Guanine ribonucleotide biosynthesis, IMP => GDP,GTP (module M00050, partly present)
(1) IMP <=> Xanthosine 5'-phosphate. IMP + NAD+ + H2O <=> Xanthosine 5'-phosphate + NADH + H+ (R01130, EC 1.1.1.205). Catalysed by IMP dehydrogenase: guaB (LN047_15700).
(2) Xanthosine 5'-phosphate <=> GMP. Reaction R01230 or R01231.
(3) GMP <=> GDP. ATP + GMP <=> ADP + GDP (R00332, EC 2.7.4.8). Catalysed by guanylate kinase: gmk (LN047_12890).
(4) GDP <=> GTP. ATP + GDP <=> ADP + GTP (R00330, EC 2.7.4.6). Catalysed by nucleoside-diphosphate kinase: ndk.

Glycine cleavage system (module M00621, partly present)
(1) Glycine + Lipoylprotein <=> [Protein]-S8-aminomethyldihydrolipoyllysine + CO2 (R03425, EC 1.4.4.2). Catalysed by glycine cleavage system P protein (glycine dehydrogenase): gcvP (LN047_24580).
(2) [Protein]-S8-aminomethyldihydrolipoyllysine + Tetrahydrofolate <=> Dihydrolipoylprotein + 5,10-Methylenetetrahydrofolate + Ammonia (R04125, EC 2.1.2.10). Catalysed by glycine cleavage system T protein (aminomethyltransferase): gcvT (LN047_24590).
(3) Dihydrolipoylprotein <=> Lipoylprotein. Reaction R03815.
(4) From the substrate of step 2: Glycine + Tetrahydrofolate <=> Ammonia + 5,10-Methylenetetrahydrofolate. Glycine + Tetrahydrofolate + NAD+ <=> 5,10-Methylenetetrahydrofolate + Ammonia + CO2 + NADH + H+ (R01221, EC 1.4.1.27). Catalysed by glycine cleavage system P protein (glycine dehydrogenase): gcvP; glycine cleavage system T protein (aminomethyltransferase): gcvT; glycine cleavage system H protein: gcvH (LN047_24585).

Thiamine biosynthesis, archaea, AIR (+ NAD+) => TMP/TPP (module M00896, partly present)
(1) Glycine + NAD+ <=> ADP-5-ethyl-4-methylthiazole-2-carboxylate. Reaction R12026.
(2) ADP-5-ethyl-4-methylthiazole-2-carboxylate <=> 2-(2-Carboxy-4-methylthiazol-5-yl)ethyl phosphate. Reaction R10711.
(3) New starting compound: Aminoimidazole ribotide <=> 4-Amino-2-methyl-5-(phosphooxymethyl)pyrimidine. Aminoimidazole ribotide + S-Adenosyl-L-methionine <=> 4-Amino-2-methyl-5-(phosphooxymethyl)pyrimidine + 5'-Deoxyadenosine + L-Methionine + Formate + CO (R03472, EC 4.1.99.17). Catalysed by phosphomethylpyrimidine synthase: thiC (LN047_26650).
(4) 4-Amino-2-methyl-5-(phosphooxymethyl)pyrimidine <=> 4-Amino-5-hydroxymethyl-2-methylpyrimidine diphosphate. Reaction R04509.
(5) 4-Amino-5-hydroxymethyl-2-methylpyrimidine diphosphate + 2-(2-Carboxy-4-methylthiazol-5-yl)ethyl phosphate <=> Thiamin monophosphate. 4-Amino-5-hydroxymethyl-2-methylpyrimidine diphosphate + 2-(2-Carboxy-4-methylthiazol-5-yl)ethyl phosphate <=> Thiamin monophosphate + Diphosphate + CO2 (R10712, EC 2.5.1.3). Catalysed by thiamine-phosphate pyrophosphorylase: thiE.
(6) Thiamin monophosphate <=> Thiamin diphosphate. ATP + Thiamin monophosphate <=> ADP + Thiamin diphosphate (R00617, EC 2.7.4.16). Catalysed by thiamine-monophosphate kinase: thiL (LN047_24195).

Methionine degradation (module M00035, partly present)
(1) L-Methionine <=> S-Adenosyl-L-methionine. Orthophosphate + Diphosphate + S-Adenosyl-L-methionine <=> ATP + L-Methionine + H2O (R00177, EC 2.5.1.6). Catalysed by S-adenosylmethionine synthetase: metK (LN047_27480).
(2) S-Adenosyl-L-methionine <=> S-Adenosyl-L-homocysteine. Reaction R04858.
(3) S-Adenosyl-L-homocysteine <=> L-Homocysteine. S-Adenosyl-L-homocysteine + H2O <=> Adenosine + L-Homocysteine (R00192, EC 3.13.2.1). Catalysed by adenosylhomocysteinase: ahcY (LN047_27395).
(4) L-Serine + L-Homocysteine <=> L-Cystathionine. Reaction R01290.

UDP-Glc biosynthesis, Glc => UDP-Glc (module M00549, partly present)
(1) alpha-D-Glucose <=> alpha-D-Glucose 6-phosphate. Reaction R01786 or R02189.
(2) alpha-D-Glucose 6-phosphate <=> D-Glucose 1-phosphate. D-Glucose 1-phosphate <=> alpha-D-Glucose 6-phosphate (R00959, EC 5.4.2.2). Catalysed by phosphomannomutase / phosphoglucomutase: LN047_24445.
(3) D-Glucose 1-phosphate <=> UDP-glucose. UTP + D-Glucose 1-phosphate <=> Diphosphate + UDP-glucose (R00289, EC 2.7.7.9). Catalysed by UTP--glucose-1-phosphate uridylyltransferase: galU (LN047_05110), galU (LN047_18945).

GDP-DDmanHep biosynthesis, sedoheptulose-7P => GDP-DDmanHep (module M01028, partly present)
(1) Sedoheptulose 7-phosphate <=> D-glycero-alpha-D-manno-Heptose 7-phosphate (R09769, EC 5.3.1.28). Catalysed by D-sedoheptulose 7-phosphate isomerase: LN047_27020.
(2) D-glycero-alpha-D-manno-Heptose 7-phosphate <=> D-glycero-alpha-D-manno-Heptose 1,7-bisphosphate. Reaction R09770.
(3) D-glycero-alpha-D-manno-Heptose 1,7-bisphosphate <=> D-glycero-alpha-D-manno-Heptose 1-phosphate. D-glycero-alpha-D-manno-Heptose 1,7-bisphosphate + H2O <=> D-glycero-alpha-D-manno-Heptose 1-phosphate + Orthophosphate (R09771, EC 3.1.3.83). Catalysed by D-glycero-D-manno-heptose 1,7-bisphosphate phosphatase: gmhB.
(4) D-glycero-alpha-D-manno-Heptose 1-phosphate <=> GDP-D-glycero-alpha-D-manno-heptose. Reaction R09772.

CDP-Abe biosynthesis, Glc-1P => CDP-Abe (module M01030, partly present)
(1) D-Glucose 1-phosphate <=> CDP-glucose. CTP + D-Glucose 1-phosphate <=> Diphosphate + CDP-glucose (R00956, EC 2.7.7.33). Catalysed by glucose-1-phosphate cytidylyltransferase: rfbF (LN047_11040).
(2) CDP-glucose <=> CDP-4-dehydro-6-deoxy-D-glucose. CDP-glucose <=> CDP-4-dehydro-6-deoxy-D-glucose + H2O (R02426, EC 4.2.1.45). Catalysed by CDP-glucose 4,6-dehydratase: rfbG (LN047_11035).
(3) CDP-4-dehydro-6-deoxy-D-glucose <=> CDP-4-dehydro-3,6-dideoxy-D-glucose. Reaction R03391 or R03392.
(4) CDP-4-dehydro-3,6-dideoxy-D-glucose <=> CDP-abequose. Reaction R08711.

Further reactions
  Palmitoyl-CoA <=> trans-Hexadec-2-enoyl-CoA. Palmitoyl-CoA + FAD <=> trans-Hexadec-2-enoyl-CoA + FADH2 (R01279, EC 1.3.8.7, 1.3.99.-). Catalysed by acyl-CoA dehydrogenase: LN047_02725; acyl-CoA dehydrogenase: LN047_04485, LN047_18280.
  Tetradecanoyl-CoA <=> trans-Tetradec-2-enoyl-CoA. Tetradecanoyl-CoA + FAD <=> trans-Tetradec-2-enoyl-CoA + FADH2 (R03990, EC 1.3.8.7, 1.3.99.-). Catalysed by acyl-CoA dehydrogenase: LN047_02725; acyl-CoA dehydrogenase: LN047_04485, LN047_18280.
  Lauroyl-CoA <=> 2-trans-Dodecenoyl-CoA. Lauroyl-CoA + FAD <=> 2-trans-Dodecenoyl-CoA + FADH2 (R03857, EC 1.3.8.7, 1.3.99.-). Catalysed by acyl-CoA dehydrogenase: LN047_02725; acyl-CoA dehydrogenase: LN047_04485, LN047_18280.
  Decanoyl-CoA <=> trans-Dec-2-enoyl-CoA. Decanoyl-CoA + FAD <=> trans-Dec-2-enoyl-CoA + FADH2 (R04754, EC 1.3.8.7, 1.3.99.-). Catalysed by acyl-CoA dehydrogenase: LN047_02725; acyl-CoA dehydrogenase: LN047_04485, LN047_18280.
  Octanoyl-CoA <=> trans-Oct-2-enoyl-CoA. Octanoyl-CoA + FAD <=> trans-Oct-2-enoyl-CoA + FADH2 (R03777, EC 1.3.8.7, 1.3.99.-). Catalysed by acyl-CoA dehydrogenase: LN047_02725; acyl-CoA dehydrogenase: LN047_04485, LN047_18280.
  Hexanoyl-CoA <=> trans-Hex-2-enoyl-CoA. Hexanoyl-CoA + FAD <=> trans-Hex-2-enoyl-CoA + FADH2 (R04751, EC 1.3.8.7, 1.3.99.-). Catalysed by acyl-CoA dehydrogenase: LN047_02725; acyl-CoA dehydrogenase: LN047_04485, LN047_18280.
  Butanoyl-CoA <=> Crotonoyl-CoA. Butanoyl-CoA + FAD <=> FADH2 + Crotonoyl-CoA (R01175, EC 1.3.8.7, 1.3.99.-). Catalysed by acyl-CoA dehydrogenase: LN047_02725; acyl-CoA dehydrogenase: LN047_04485, LN047_18280.
  Acetyl-CoA <=> Malonyl-CoA. ATP + Acetyl-CoA + HCO3- <=> ADP + Orthophosphate + Malonyl-CoA (R00742, EC 6.4.1.2). Catalysed by acetyl-CoA carboxylase, biotin carboxylase subunit: accC (LN047_02920); acetyl-CoA carboxylase carboxyl transferase subunit beta: accD (LN047_06410); acetyl-CoA carboxylase biotin carboxyl carrier protein: accB (LN047_02915).
  Propenoyl-CoA <=> Propanoyl-CoA. Propanoyl-CoA + NADP+ <=> Propenoyl-CoA + NADPH + H+ (R00919, EC 1.3.1.-). Catalysed by acrylyl-CoA reductase (NADPH): LN047_23955.
  Malonyl-CoA + Acyl-carrier protein <=> Malonyl-[acyl-carrier protein]. Malonyl-CoA + Acyl-carrier protein <=> CoA + Malonyl-[acyl-carrier protein] (R01626, EC 2.3.1.39). Catalysed by [acyl-carrier-protein] S-malonyltransferase: fabD (LN047_06500).
  Phosphoenolpyruvate <=> Oxaloacetate. Orthophosphate + Oxaloacetate <=> H2O + Phosphoenolpyruvate + CO2 (R00345, EC 4.1.1.31). Catalysed by phosphoenolpyruvate carboxylase: ppc (LN047_26200).
  2-Oxoglutarate <=> L-Glutamate. L-Glutamate + NADP+ + H2O <=> 2-Oxoglutarate + Ammonia + NADPH + H+ (R00248, EC 1.4.1.4). Catalysed by glutamate dehydrogenase (NADP+): gdhA (LN047_27130).
  D-Erythrose 4-phosphate + Glycerone phosphate <=> Sedoheptulose 1,7-bisphosphate. Sedoheptulose 1,7-bisphosphate <=> Glycerone phosphate + D-Erythrose 4-phosphate (R01829, EC 4.1.2.13). Catalysed by fructose-bisphosphate aldolase, class II: fba.
  7,8-Dihydroneopterin <=> 6-(Hydroxymethyl)-7,8-dihydropterin. 7,8-Dihydroneopterin <=> Glycolaldehyde + 6-(Hydroxymethyl)-7,8-dihydropterin (R03504, EC 4.1.2.25). Catalysed by 7,8-dihydroneopterin aldolase/epimerase/oxygenase: folB (LN047_01910).
  6-(Hydroxymethyl)-7,8-dihydropterin <=> Dihydropteroate. 6-(Hydroxymethyl)-7,8-dihydropterin + 4-Aminobenzoate <=> Dihydropteroate + H2O (R03066, EC 2.5.1.15). Catalysed by dihydropteroate synthase: folP (LN047_21360).
  6-Hydroxymethyl-7,8-dihydropterin diphosphate <=> Dihydropteroate. 6-Hydroxymethyl-7,8-dihydropterin diphosphate + 4-Aminobenzoate <=> Diphosphate + Dihydropteroate (R03067, EC 2.5.1.15). Catalysed by dihydropteroate synthase: folP.
  S-Adenosyl-L-methionine <=> S-Adenosylmethioninamine. S-Adenosyl-L-methionine + H+ <=> S-Adenosylmethioninamine + CO2 (R00178, EC 4.1.1.50). Catalysed by S-adenosylmethionine decarboxylase: speD (LN047_17765).
  Geranylgeranyl diphosphate <=> Prephytoene diphosphate. 2 Geranylgeranyl diphosphate <=> Diphosphate + Prephytoene diphosphate (R02065, EC 2.5.1.32). Catalysed by 15-cis-phytoene synthase: hpnD (LN047_17030).
  Prephytoene diphosphate <=> 15-cis-Phytoene. Prephytoene diphosphate <=> Diphosphate + 15-cis-Phytoene (R04218, EC 2.5.1.32). Catalysed by 15-cis-phytoene synthase: hpnD.
  5-Aminopentanoate <=> 5-Oxopentanoate. 5-Aminopentanoate + 2-Oxoglutarate <=> 5-Oxopentanoate + L-Glutamate (R02274, EC 2.6.1.48). Catalysed by 4-aminobutyrate aminotransferase / (S)-3-amino-2-methylpropionate transaminase / 5-aminovalerate transaminase: gabT (LN047_23970).
  Glutarate <=> Glutaryl-CoA. Glutarate + Succinyl-CoA <=> Glutaryl-CoA + Succinate (R13035, EC 2.8.3.-). Catalysed by glutaryl-CoA transferase: LN047_04545.
  L-2-Aminoadipate 6-semialdehyde <=> L-2-Aminoadipate (R13037). Catalysed by L-aminoadipate-semialdehyde dehydrogenase: LN047_19300.
  L-Serine <=> Hydroxypyruvate. L-Serine + Glyoxylate <=> Hydroxypyruvate + Glycine (R00588, EC 2.6.1.45). Catalysed by alanine-glyoxylate transaminase / serine-glyoxylate transaminase / serine-pyruvate transaminase: LN047_10585, LN047_12120.
  Hydroxypyruvate <=> D-Glycerate. D-Glycerate + NAD+ <=> Hydroxypyruvate + NADH + H+ (R01388, EC 1.1.1.81). Catalysed by glyoxylate/hydroxypyruvate reductase: LN047_10565.
  alpha-D-Glucose 6-phosphate <=> beta-D-Glucose 6-phosphate (R02739, EC 5.3.1.9). Catalysed by glucose-6-phosphate isomerase: pgi.
  Glycolate + Oxygen <=> Glyoxylate + Hydrogen peroxide (R00475, EC 1.1.3.15). Catalysed by glycolate dehydrogenase FAD-binding subunit: glcE (LN047_08090); glycolate dehydrogenase iron-sulfur subunit: glcF (LN047_08095).
  Glyoxylate + L-Glutamate <=> 2-Oxoglutarate + Glycine. Glycine + 2-Oxoglutarate <=> Glyoxylate + L-Glutamate (R00372, EC 2.6.1.44). Catalysed by alanine-glyoxylate transaminase / serine-glyoxylate transaminase / serine-pyruvate transaminase: LN047_10585, LN047_12120.
  Glyoxylate <=> Glycine. L-Alanine + Glyoxylate <=> Pyruvate + Glycine (R00369, EC 2.6.1.44). Catalysed by alanine-glyoxylate transaminase / serine-glyoxylate transaminase / serine-pyruvate transaminase: LN047_10585, LN047_12120.
  Hydroxypyruvate <=> D-Glycerate. D-Glycerate + NADP+ <=> Hydroxypyruvate + NADPH + H+ (R01392, EC 1.1.1.79, 1.1.1.81). Catalysed by glyoxylate/hydroxypyruvate reductase: LN047_10565.
  GTP <=> 2,5-Diamino-6-(5-phospho-D-ribosylamino)pyrimidin-4(3H)-one. GTP + 4 H2O <=> Formate + 2,5-Diamino-6-(5-phospho-D-ribosylamino)pyrimidin-4(3H)-one + 2 Orthophosphate (R00425, EC 3.5.4.25). Catalysed by 3,4-dihydroxy 2-butanone 4-phosphate synthase / GTP cyclohydrolase II: ribB (LN047_24210).
  2,5-Diamino-6-(5-phospho-D-ribosylamino)pyrimidin-4(3H)-one <=> 5-Amino-6-(5'-phosphoribosylamino)uracil. 2,5-Diamino-6-(5-phospho-D-ribosylamino)pyrimidin-4(3H)-one + H2O <=> 5-Amino-6-(5'-phosphoribosylamino)uracil + Ammonia (R03459, EC 3.5.4.26). Catalysed by diaminohydroxyphosphoribosylaminopyrimidine deaminase / 5-amino-6-(5-phosphoribosylamino)uracil reductase: ribD (LN047_03170).
  5-Amino-6-(5'-phosphoribosylamino)uracil <=> 5-Amino-6-(5'-phospho-D-ribitylamino)uracil. 5-Amino-6-(5'-phospho-D-ribitylamino)uracil + NADP+ <=> 5-Amino-6-(5'-phosphoribosylamino)uracil + NADPH + H+ (R03458, EC 1.1.1.193). Catalysed by diaminohydroxyphosphoribosylaminopyrimidine deaminase / 5-amino-6-(5-phosphoribosylamino)uracil reductase: ribD.
  D-Ribulose 5-phosphate <=> L-3,4-Dihydroxybutan-2-one 4-phosphate. D-Ribulose 5-phosphate <=> L-3,4-Dihydroxybutan-2-one 4-phosphate + Formate (R07281, EC 4.1.99.12). Catalysed by 3,4-dihydroxy 2-butanone 4-phosphate synthase: ribB (LN047_00285); 3,4-dihydroxy 2-butanone 4-phosphate synthase / GTP cyclohydrolase II: ribB.
  5-Amino-6-(1-D-ribitylamino)uracil + L-3,4-Dihydroxybutan-2-one 4-phosphate <=> 6,7-Dimethyl-8-(D-ribityl)lumazine. 5-Amino-6-(1-D-ribitylamino)uracil + L-3,4-Dihydroxybutan-2-one 4-phosphate <=> 6,7-Dimethyl-8-(D-ribityl)lumazine + 2 H2O + Orthophosphate (R04457, EC 2.5.1.78). Catalysed by 6,7-dimethyl-8-ribityllumazine synthase: ribH (LN047_24205).
  Demethylmenaquinol <=> Menaquinol. Demethylmenaquinol + S-Adenosyl-L-methionine <=> Menaquinol + S-Adenosyl-L-homocysteine (R09736, EC 2.1.1.163). Catalysed by demethylmenaquinone methyltransferase / 2-methoxy-6-polyprenyl-1,4-benzoquinol methylase: ubiE (LN047_02445).
  4-Hydroxybenzoate + all-trans-Polyprenyl diphosphate <=> 4-Hydroxy-3-polyprenylbenzoate. all-trans-Polyprenyl diphosphate + 4-Hydroxybenzoate <=> 4-Hydroxy-3-polyprenylbenzoate + Diphosphate (R05000, EC 2.5.1.39). Catalysed by 4-hydroxybenzoate polyprenyltransferase: ubiA (LN047_27835).
  2-Polyprenyl-6-hydroxyphenol <=> 2-Polyprenyl-6-methoxyphenol. 2-Polyprenyl-6-hydroxyphenol + S-Adenosyl-L-methionine <=> 2-Polyprenyl-6-methoxyphenol + S-Adenosyl-L-homocysteine (R08769, EC 2.1.1.222). Catalysed by 2-polyprenyl-6-hydroxyphenyl methylase / 3-demethylubiquinone-9 3-methyltransferase: ubiG (LN047_07260).
  2-Methoxy-6-all-trans-polyprenyl-1,4-benzoquinol <=> 5-Methoxy-2-methyl-3-(all-trans-polyprenyl)benzene-1,4-diol. S-Adenosyl-L-methionine + 2-Methoxy-6-all-trans-polyprenyl-1,4-benzoquinol <=> S-Adenosyl-L-homocysteine + 5-Methoxy-2-methyl-3-(all-trans-polyprenyl)benzene-1,4-diol (R09737, EC 2.1.1.201). Catalysed by demethylmenaquinone methyltransferase / 2-methoxy-6-polyprenyl-1,4-benzoquinol methylase: ubiE.
